# Cysteine and methionine metabolism - Xanthomonas campestris pv. campestris B100
KEGG pathway xca00270
Organism: Xanthomonas campestris pv. campestris B100 (Prokaryotes > Bacteria > other Gammaproteobacteria > Xanthomonas)
Genes are placed on KEGG's reference pathway by orthology. The organism may not use every step.
Class: Metabolism > Amino acid metabolism

Cysteine and methionine are sulfur-containing amino acids. Cysteine is synthesized from serine through different pathways in different organism groups. In bacteria and plants, cysteine is converted from serine (via acetylserine) by transfer of hydrogen sulfide. In animals, methionine-derived homocysteine is used as sulfur source and its condensation product with serine (cystathionine) is converted to cysteine. Cysteine is metabolized to pyruvate in multiple routes. Methionine is an essential amino acid, which animals cannot synthesize. In bacteria and plants, methionine is synthesized from aspartate. S-Adenosylmethionine (SAM), synthesized from methionine and ATP, is a methyl group donor in many important transfer reactions including DNA methylation for regulation of gene expression. SAM may also be used to regenerate methionine in the methionine salvage pathway.

## Methionine salvage pathway (module M00034, complete in this genome)
1. L-Methionine => S-Adenosyl-L-methionine. Orthophosphate + Diphosphate + S-Adenosyl-L-methionine <=> ATP + L-Methionine + H2O (R00177, EC 2.5.1.6). Catalysed by S-adenosylmethionine synthetase: xcc-b100_3592.
2. S-Adenosyl-L-methionine => S-Adenosylmethioninamine. S-Adenosyl-L-methionine + H+ <=> S-Adenosylmethioninamine + CO2 (R00178, EC 4.1.1.50). Catalysed by S-adenosylmethionine decarboxylase: xcc-b100_0503.
3. S-Adenosylmethioninamine => 5'-Methylthioadenosine. S-Adenosylmethioninamine + Putrescine <=> 5'-Methylthioadenosine + Spermidine (R01920, EC 2.5.1.16). Catalysed by spermidine synthase: speE (xcc-b100_4056), xcc-b100_2712.
4. 5'-Methylthioadenosine => 5-Methylthio-D-ribose. Reaction R01401. No gene is listed for this step.
5. 5-Methylthio-D-ribose => S-Methyl-5-thio-D-ribose 1-phosphate. Reaction R04143. No gene is listed for this step.
- Alternative to steps 4-5: 5'-Methylthioadenosine => S-Methyl-5-thio-D-ribose 1-phosphate. 5'-Methylthioadenosine + Orthophosphate <=> Adenine + S-Methyl-5-thio-D-ribose 1-phosphate (R01402, EC 2.4.2.28). Catalysed by purine-nucleoside/S-methyl-5'-thioadenosine phosphorylase / adenosine deaminase: xcc-b100_1104.
6. S-Methyl-5-thio-D-ribose 1-phosphate <=> S-Methyl-5-thio-D-ribulose 1-phosphate (R04420, EC 5.3.1.23). Catalysed by methylthioribose-1-phosphate isomerase: xcc-b100_2687.
7. S-Methyl-5-thio-D-ribulose 1-phosphate => 2,3-Diketo-5-methylthiopentyl-1-phosphate. S-Methyl-5-thio-D-ribulose 1-phosphate <=> 2,3-Diketo-5-methylthiopentyl-1-phosphate + H2O (R07392, EC 4.2.1.109). Catalysed by methylthioribulose-1-phosphate dehydratase: xcc-b100_2107.
8. 2,3-Diketo-5-methylthiopentyl-1-phosphate => 2-Hydroxy-3-keto-5-methylthiopentenyl-1-phosphate. Reaction R07393. No gene is listed for this step.
9. 2-Hydroxy-3-keto-5-methylthiopentenyl-1-phosphate => 1,2-Dihydroxy-5-(methylthio)pent-1-en-3-one. Reaction R07394. No gene is listed for this step.
- Alternative to steps 8-9: 2,3-Diketo-5-methylthiopentyl-1-phosphate => 1,2-Dihydroxy-5-(methylthio)pent-1-en-3-one. 2,3-Diketo-5-methylthiopentyl-1-phosphate + H2O <=> 1,2-Dihydroxy-5-(methylthio)pent-1-en-3-one + Orthophosphate (R07395, EC 3.1.3.77). Catalysed by enolase-phosphatase E1: xcc-b100_2105.
10. 1,2-Dihydroxy-5-(methylthio)pent-1-en-3-one => 4-Methylthio-2-oxobutanoic acid. 1,2-Dihydroxy-5-(methylthio)pent-1-en-3-one + Oxygen <=> 4-Methylthio-2-oxobutanoic acid + Formate (R07364, EC 1.13.11.54). Catalysed by 1,2-dihydroxy-3-keto-5-methylthiopentene dioxygenase: xcc-b100_2106.
11. 4-Methylthio-2-oxobutanoic acid => L-Methionine. 4-Methylthio-2-oxobutanoic acid + L-Glutamate <=> L-Methionine + 2-Oxoglutarate (R07396, EC 2.6.1.57). Catalysed by aromatic-amino-acid transaminase: aat (xcc-b100_0106).

## Methionine degradation (module M00035, complete in this genome)
1. L-Methionine => S-Adenosyl-L-methionine. Reaction R00177 (xcc-b100_3592), as in step 1 of module M00034.
2. S-Adenosyl-L-methionine => S-Adenosyl-L-homocysteine. S-Adenosyl-L-methionine + DNA cytosine <=> S-Adenosyl-L-homocysteine + 5-Methylcytosine in DNA (R04858, EC 2.1.1.37). Catalysed by DNA (cytosine-5)-methyltransferase 1: xcc-b100_2413.
3. S-Adenosyl-L-homocysteine => L-Homocysteine. S-Adenosyl-L-homocysteine + H2O <=> Adenosine + L-Homocysteine (R00192, EC 3.13.2.1). Catalysed by adenosylhomocysteinase: xcc-b100_3602.
4. L-Serine + L-Homocysteine => L-Cystathionine. L-Serine + L-Homocysteine <=> L-Cystathionine + H2O (R01290, EC 4.2.1.22). Catalysed by cystathionine beta-synthase: xcc-b100_3753.

## Methionine biosynthesis, aspartate => homoserine => methionine (module M00017, partly present)
1. L-Aspartate => 4-Phospho-L-aspartate. ATP + L-Aspartate <=> ADP + 4-Phospho-L-aspartate (R00480, EC 2.7.2.4). Catalysed by bifunctional aspartokinase / homoserine dehydrogenase 1: thrA (xcc-b100_2087); bifunctional diaminopimelate decarboxylase / aspartate kinase: xcc-b100_1420.
2. 4-Phospho-L-aspartate => L-Aspartate 4-semialdehyde. L-Aspartate 4-semialdehyde + Orthophosphate + NADP+ <=> 4-Phospho-L-aspartate + NADPH + H+ (R02291, EC 1.2.1.11). Catalysed by aspartate-semialdehyde dehydrogenase: xcc-b100_1613.
3. L-Aspartate 4-semialdehyde <=> L-Homoserine. L-Homoserine + NAD+ <=> L-Aspartate 4-semialdehyde + NADH + H+ (R01773, EC 1.1.1.3). Catalysed by homoserine dehydrogenase: xcc-b100_1299; bifunctional aspartokinase / homoserine dehydrogenase 1: thrA. Alternatively: L-Homoserine + NADP+ <=> L-Aspartate 4-semialdehyde + NADPH + H+ (R01775, EC 1.1.1.3). Catalysed by homoserine dehydrogenase: xcc-b100_1299; bifunctional aspartokinase / homoserine dehydrogenase 1: thrA.
4. L-Homoserine <=> O-Succinyl-L-homoserine. Succinyl-CoA + L-Homoserine <=> CoA + O-Succinyl-L-homoserine (R01777, EC 2.3.1.46). Catalysed by homoserine O-acetyltransferase/O-succinyltransferase: xcc-b100_1952, xcc-b100_1297.
5. O-Succinyl-L-homoserine => L-Cystathionine. O-Succinyl-L-homoserine + L-Cysteine <=> L-Cystathionine + Succinate (R03260, EC 2.5.1.48). Catalysed by cystathionine gamma-synthase: xcc-b100_1298.
6. From the product of step 3: L-Homoserine => O-Phospho-L-homoserine. ATP + L-Homoserine <=> ADP + O-Phospho-L-homoserine (R01771, EC 2.7.1.39). Catalysed by homoserine kinase: xcc-b100_2088.
7. O-Phospho-L-homoserine => L-Cystathionine. Reaction R13363. No gene is listed for this step.
8. L-Cystathionine => L-Homocysteine. Reaction R01286. No gene is listed for this step.
9. L-Homocysteine => L-Methionine. 5-Methyltetrahydrofolate + L-Homocysteine <=> Tetrahydrofolate + L-Methionine (R00946, EC 2.1.1.13). Catalysed by 5-methyltetrahydrofolate--homocysteine methyltransferase: metH1 (xcc-b100_2760), metH2 (xcc-b100_2761). Alternatively: 5-Methyltetrahydropteroyltri-L-glutamate + L-Homocysteine <=> Tetrahydropteroyltri-L-glutamate + L-Methionine (R04405, EC 2.1.1.14). Catalysed by 5-methyltetrahydropteroyltriglutamate--homocysteine methyltransferase: metE (xcc-b100_0341).

## Further reactions
- L-Cystathionine <=> L-Cysteine. L-Cystathionine + H2O <=> L-Cysteine + Ammonia + 2-Oxobutanoate (R01001, EC 4.4.1.1). Catalysed by cystathionine gamma-lyase: xcc-b100_3752.
- O-Acetyl-L-serine + Hydrogen sulfide => L-Cysteine. O-Acetyl-L-serine + Hydrogen sulfide <=> L-Cysteine + Acetate (R00897, EC 2.5.1.47). Catalysed by cysteine synthase: xcc-b100_3772, cysK (xcc-b100_0994).
- Methanethiol => L-Methionine. O-Acetyl-L-homoserine + Methanethiol <=> L-Methionine + Acetate (R00651, EC 2.5.1.49). Catalysed by O-acetylhomoserine (thiol)-lyase: metY (xcc-b100_1126).
- 5'-Methylthioadenosine => 5'-S-Methyl-5'-thioinosine. 5'-Methylthioadenosine + H2O <=> 5'-S-Methyl-5'-thioinosine + Ammonia (R09660, EC 3.5.4.31). Catalysed by 5-methylthioadenosine/S-adenosylhomocysteine deaminase: xcc-b100_1908.
- 5'-S-Methyl-5'-thioinosine => S-Methyl-5-thio-D-ribose 1-phosphate. 5'-S-Methyl-5'-thioinosine + Orthophosphate <=> Hypoxanthine + S-Methyl-5-thio-D-ribose 1-phosphate (R09668, EC 2.4.2.44). Catalysed by 5'-methylthioinosine phosphorylase: xcc-b100_3018.
- 1,2-Dihydroxy-5-(methylthio)pent-1-en-3-one => 3-(Methylthio)propanoate. 1,2-Dihydroxy-5-(methylthio)pent-1-en-3-one + Oxygen <=> 3-(Methylthio)propanoate + Formate + CO (R07363, EC 1.13.11.53). Catalysed by 1,2-dihydroxy-3-keto-5-methylthiopentene dioxygenase: xcc-b100_2106.
- L-Homocysteine => L-Methionine. S-Methyl-L-methionine + L-Homocysteine <=> 2 L-Methionine (R11063, EC 2.1.1.10). Catalysed by homocysteine S-methyltransferase: mmuM (xcc-b100_2952).
- S-Inosyl-L-homocysteine => S-Adenosyl-L-homocysteine. S-Adenosyl-L-homocysteine + H2O <=> S-Inosyl-L-homocysteine + Ammonia (R00193, EC 3.5.4.28). Catalysed by 5-methylthioadenosine/S-adenosylhomocysteine deaminase: xcc-b100_1908.
- L-Homoserine => O-Acetyl-L-homoserine. Acetyl-CoA + L-Homoserine <=> CoA + O-Acetyl-L-homoserine (R01776, EC 2.3.1.31). Catalysed by homoserine O-acetyltransferase/O-succinyltransferase: xcc-b100_1952, xcc-b100_1297.
- O-Acetyl-L-homoserine => L-Homocysteine. O-Acetyl-L-homoserine + Hydrogen sulfide <=> L-Homocysteine + Acetate (R01287, EC 2.5.1.49). Catalysed by O-acetylhomoserine (thiol)-lyase: metY.
- O-Acetyl-L-homoserine => L-Homocysteine. O-Acetyl-L-homoserine + Thiosulfate + Thioredoxin + H+ <=> L-Homocysteine + Sulfite + Thioredoxin disulfide + Acetate (R02026). Catalysed by cystathionine gamma-synthase: xcc-b100_1298; O-acetylhomoserine (thiol)-lyase: metY.
- O-Acetyl-L-homoserine => L-Cystathionine. O-Acetyl-L-homoserine + L-Cysteine <=> L-Cystathionine + Acetate (R03217, EC 2.5.1.48). Catalysed by cystathionine gamma-synthase: xcc-b100_1298.
- O-Succinyl-L-homoserine => 2-Oxobutanoate. O-Succinyl-L-homoserine + H2O <=> 2-Oxobutanoate + Succinate + Ammonia (R00999, EC 2.5.1.48). Catalysed by cystathionine gamma-synthase: xcc-b100_1298.
- 2-Oxobutanoate <=> (S)-2-Aminobutanoate. (S)-2-Aminobutanoate + 2-Oxoglutarate <=> 2-Oxobutanoate + L-Glutamate (R10991, EC 2.6.1.42). Catalysed by branched-chain amino acid aminotransferase: xcc-b100_3500.
- (S)-2-Aminobutanoate => gamma-L-Glutamyl-L-2-aminobutyrate. ATP + L-Glutamate + (S)-2-Aminobutanoate <=> ADP + Orthophosphate + gamma-L-Glutamyl-L-2-aminobutyrate (R10993, EC 6.3.2.2). Catalysed by glutamate---cysteine ligase: gshA (xcc-b100_0801).
- gamma-L-Glutamyl-L-2-aminobutyrate => Ophthalmate. ATP + gamma-L-Glutamyl-L-2-aminobutyrate + Glycine <=> ADP + Orthophosphate + Ophthalmate (R10994, EC 6.3.2.3). Catalysed by glutathione synthase: gshB (xcc-b100_1228).
- O-Succinyl-L-homoserine => L-Homocysteine. O-Succinyl-L-homoserine + Hydrogen sulfide <=> L-Homocysteine + Succinate (R01288, EC 2.5.1.48). Catalysed by cystathionine gamma-synthase: xcc-b100_1298.
- L-Cysteine <=> Pyruvate. L-Cysteine + H2O <=> Hydrogen sulfide + Pyruvate + Ammonia (R00782, EC 4.4.1.1). Catalysed by cystathionine gamma-lyase: xcc-b100_3752.
- Mercaptopyruvate => Pyruvate. Mercaptopyruvate + Thioredoxin <=> Hydrogen sulfide + Pyruvate + Thioredoxin disulfide (R03105, EC 2.8.1.2). Catalysed by thiosulfate/3-mercaptopyruvate sulfurtransferase: xcc-b100_2723.
- L-Cysteine <=> D-Cysteine (R00903, EC 5.1.1.10). Catalysed by amino-acid racemase: xcc-b100_2480.
- L-Cystine => Thiocysteine. L-Cystine + H2O <=> Pyruvate + Ammonia + Thiocysteine (R02408, EC 4.4.1.1). Catalysed by cystathionine gamma-lyase: xcc-b100_3752.
- L-Serine => Dehydroalanine. L-Serine <=> Dehydroalanine + H2O (R00590, EC 4.3.1.17). Catalysed by L-serine dehydratase: xcc-b100_1302.
- O-Phospho-L-serine <=> 3-Phosphonooxypyruvate. O-Phospho-L-serine + 2-Oxoglutarate <=> 3-Phosphonooxypyruvate + L-Glutamate (R04173, EC 2.6.1.52). Catalysed by phosphoserine aminotransferase: xcc-b100_2671.
- 3-Phosphonooxypyruvate <=> 3-Phospho-D-glycerate. 3-Phospho-D-glycerate + NAD+ <=> 3-Phosphonooxypyruvate + NADH + H+ (R01513, EC 1.1.1.95). Catalysed by D-3-phosphoglycerate dehydrogenase / 2-oxoglutarate reductase: serA2 (xcc-b100_0022), serA1 (xcc-b100_2112).
- O-Phospho-L-serine => L-Cysteine. O-Phospho-L-serine + Hydrogen sulfide <=> L-Cysteine + Orthophosphate (R07274, EC 2.5.1.47). Catalysed by cysteine synthase: xcc-b100_3772, cysK.
- L-Methionine S-oxide => L-Methionine. L-Methionine + Thioredoxin disulfide + H2O <=> L-Methionine S-oxide + Thioredoxin (R02025, EC 1.8.4.14). Catalysed by L-methionine (R)-S-oxide reductase: xcc-b100_3764.
- (2R)-3-Sulfolactate <=> 3-Sulfopyruvate. (2R)-3-Sulfolactate + NAD+ <=> 3-Sulfopyruvate + NADH + H+ (R07136, EC 1.1.1.37). Catalysed by malate dehydrogenase: mdh (xcc-b100_3426).

## Modules complete in this genome
- Methionine degradation (M00035)
- Methionine salvage pathway (M00034)
- Cysteine biosynthesis, homocysteine + serine => cysteine (M00338)
